# Cardiolipin Biosynthesis CL(16:0/16:0/i-17:0/23:0) (SMP0223540)

Organism: Homo sapiens
Category: Metabolite Pathway / Metabolic

## Summary
Cardiolipin (CL) is an important component of the inner mitochondrial membrane where it constitutes about 20% of the total lipid composition. It is essential for the optimal function of numerous enzymes that are involved in mitochondrial energy metabolism (Wikipedia). Cardiolipin biosynthesis occurs mainly in the mitochondria, but there also exists an alternative synthesis route for CDP-diacylglycerol that takes place in the endoplasmic reticulum. This second route may supplement this pathway. All membrane-localized enzymes are coloured dark green in the image. First, dihydroxyacetone phosphate (or glycerone phosphate) from glycolysis is used by the cytosolic enzyme glycerol-3-phosphate dehydrogenase [NAD(+)] to synthesize sn-glycerol 3-phosphate. Second, the mitochondrial outer membrane enzyme glycerol-3-phosphate acyltransferase esterifies an acyl-group to the sn-1 position of sn-glycerol 3-phosphate to form 1-acyl-sn-glycerol 3-phosphate (lysophosphatidic acid or LPA). Third, the enzyme 1-acyl-sn-glycerol-3-phosphate acyltransferase converts LPA into phosphatidic acid (PA or 1,2-diacyl-sn-glycerol 3-phosphate) by esterifying an acyl-group to the sn-2 position of the glycerol backbone. PA is then transferred to the inner mitochondrial membrane to continue cardiolipin synthesis. Fourth, magnesium-dependent phosphatidate cytidylyltransferase catalyzes the conversion of PA into CDP-diacylglycerol. Fifth, CDP-diacylglycerol--glycerol-3-phosphate 3-phosphatidyltransferase synthesizes phosphatidylglycerophosphate (PGP). Sixth, phosphatidylglycerophosphatase and protein-tyrosine phosphatase dephosphorylates PGP to form phosphatidylglycerol (PG). Last, cardiolipin synthase catalyzes the synthesis of cardiolipin by transferring a phosphatidyl group from a second CDP-diacylglycerol to PG. It requires a divalent metal cation cofactor.

## Reactions among these elements
1. Dihydroxyacetone phosphate + NADH => Glycerol 3-phosphate + NAD; enzyme: Glycerol-3-phosphate dehydrogenase [NAD(+)], cytoplasmic (GPD1)

## Proteins
Glycerol-3-phosphate dehydrogenase [NAD(+)], cytoplasmic (GPD1, P21695); 1-Acyl-sn-glycerol-3-phosphate acyltransferase epsilon (AGPAT5, Q9NUQ2); Phosphatidate cytidylyltransferase 2 (CDS2, O95674); CDP-diacylglycerol--glycerol-3-phosphate 3-phosphatidyltransferase, mitochondrial (PGS1, Q32NB8); Phosphatidylglycerophosphatase and protein-tyrosine phosphatase 1 (PTPMT1, Q8WUK0); Cardiolipin synthase (CRLS1, Q9UJA2); Glycerol-3-phosphate acyltransferase

## Genes in the diagram
GPAM

## Metabolites
CDP-DG(14:0/14:0); CDP-DG(16:0/14:0); Coenzyme A; Cytidine monophosphate; Cytidine triphosphate; Dihydroxyacetone phosphate; Glycerol 3-phosphate; Hydrogen Ion; LysoPA(16:0/0:0); NAD; NADH; Oleoyl-CoA; PA(16:0/14:0); PG(16:0/16:0); PGP(16:0/14:0); Phosphate; Pyrophosphate; Tetradecanoyl-CoA ; Water

## References
PMID 16678169, PMID 21173190, PMID 22409430, PMID 18238778, PMID 24549054, PMID 7772607, PMID 14702039, PMID 17974005